KB18 (AGStecher/OMM12-Resource): reductive TCA cycle II
Organism: Acutalibacter muris
9 reactions and 3 genes.

1. citrate hydroxymutase, EC 4.2.1.3, 4.2.1.4
   Citrate ⇌ Isocitrate  (cytosol)
   Genes: QQR29355_1

2. isocitrate hydro-lyase (cis-aconitate-forming), EC 4.2.1.3, 4.2.1.4
   Isocitrate ⇌ H2O + cis-Aconitate  (cytosol)
   Genes: QQR29355_1

3. citrate hydro-lyase (cis-aconitate-forming), EC 4.2.1.3, 4.2.1.4
   Citrate ⇌ H2O + cis-Aconitate  (cytosol)
   Genes: QQR29355_1

4. isocitrate hydro-lyase (cis-aconitate-forming), EC 4.2.1.3, 4.2.1.4
   D-threo-Isocitric acid ⇌ H2O + cis-Aconitate  (cytosol)
   Genes: QQR29355_1

5. isocitrate hydro-lyase (cis-aconitate-forming), EC 4.2.1.3, 4.2.1.4
   D-erythro-Isocitric acid ⇌ H2O + cis-Aconitate  (cytosol)
   Genes: QQR29355_1

6. citrate hydroxymutase, EC 4.2.1.3, 4.2.1.4
   Citrate ⇌ D-threo-Isocitric acid  (cytosol)
   Genes: QQR29355_1

7. citrate hydroxymutase, EC 4.2.1.3, 4.2.1.4
   Citrate ⇌ D-erythro-Isocitric acid  (cytosol)
   Genes: QQR29355_1

8. pyruvate ferredoxin oxidoreductase, EC 1.2.7.1
   CO2 + H+ + Acetyl-CoA + 2 Reducedferredoxin ⇌ Pyruvate + CoA + 2 Oxidizedferredoxin  (cytosol)

9. 2-oxobutanoate:ferredoxin 2-oxidoreductase (CoA-propionylating), EC 1.2.7.7
   CoA + 2-Oxobutyrate + 2 Oxidizedferredoxin → CO2 + H+ + Propionyl-CoA + 2 Reducedferredoxin  (cytosol)
   Genes: QQR29670_1 and QQR32127_1

Genes: QQR29355_1, QQR29670_1, QQR32127_1